# Lipoic acid metabolism - Candidatus Liberibacter asiaticus gxpsy
KEGG pathway laa00785
Organism: Candidatus Liberibacter asiaticus gxpsy (Prokaryotes > Bacteria > Alphaproteobacteria > Liberibacter)
Derived from the reference map by orthology, which does not show that the pathway is active here.
Class: Metabolism > Metabolism of cofactors and vitamins

Pyruvate oxidation, pyruvate => acetyl-CoA (module M00307, complete in this genome):
Step 1: Pyruvate + Thiamin diphosphate => 2-(alpha-Hydroxyethyl)thiamine diphosphate. Pyruvate + Thiamin diphosphate <=> 2-(alpha-Hydroxyethyl)thiamine diphosphate + CO2 (R00014, EC 1.2.4.1). Catalysed by pyruvate dehydrogenase E1 component subunit alpha: WSI_02605; pyruvate dehydrogenase E1 component subunit beta: WSI_02600.
Step 2: 2-(alpha-Hydroxyethyl)thiamine diphosphate + Enzyme N6-(lipoyl)lysine <=> [Dihydrolipoyllysine-residue acetyltransferase] S-acetyldihydrolipoyllysine + Thiamin diphosphate (R03270, EC 1.2.4.1). Catalysed by pyruvate dehydrogenase E1 component subunit alpha: WSI_02605; pyruvate dehydrogenase E1 component subunit beta: WSI_02600.
Step 3: [Dihydrolipoyllysine-residue acetyltransferase] S-acetyldihydrolipoyllysine => Acetyl-CoA + Enzyme N6-(dihydrolipoyl)lysine. Acetyl-CoA + Enzyme N6-(dihydrolipoyl)lysine <=> CoA + [Dihydrolipoyllysine-residue acetyltransferase] S-acetyldihydrolipoyllysine (R02569, EC 2.3.1.12). Catalysed by pyruvate dehydrogenase E2 component (dihydrolipoyllysine-residue acetyltransferase): WSI_02595.
- Alternative to steps 1-3: Pyruvate => Acetyl-CoA. Pyruvate + CoA + NAD+ <=> Acetyl-CoA + CO2 + NADH + H+ (R00209, EC 1.2.1.104). Catalysed by pyruvate dehydrogenase E1 component subunit alpha: WSI_02605; pyruvate dehydrogenase E1 component subunit beta: WSI_02600; dihydrolipoyl dehydrogenase: WSI_02590, WSI_04605; pyruvate dehydrogenase E2 component (dihydrolipoyllysine-residue acetyltransferase): WSI_02595.
Step 4: Enzyme N6-(dihydrolipoyl)lysine <=> Enzyme N6-(lipoyl)lysine. Enzyme N6-(dihydrolipoyl)lysine + NAD+ <=> Enzyme N6-(lipoyl)lysine + NADH + H+ (R07618, EC 1.8.1.4). Catalysed by dihydrolipoyl dehydrogenase: WSI_02590, WSI_04605.

Lipoic acid biosynthesis, plants and bacteria, octanoyl-ACP => dihydrolipoyl-E2/H (module M00881, complete in this genome):
Step 1: Octanoyl-[acp] => [Lipoyl-carrier protein E2]-N6-octanoyl-L-lysine. Octanoyl-[acp] + Lipoyl-carrier protein E2 <=> [Lipoyl-carrier protein E2]-N6-octanoyl-L-lysine + Acyl-carrier protein (R12427, EC 2.3.1.181). Catalysed by lipoyl(octanoyl) transferase: WSI_00210.
Step 2: [Lipoyl-carrier protein E2]-N6-octanoyl-L-lysine => Enzyme N6-(dihydrolipoyl)lysine. [Lipoyl-carrier protein E2]-N6-octanoyl-L-lysine + [Fe-S] cluster scaffold protein carrying a [4Fe-4S]2+ cluster + 2 S-Adenosyl-L-methionine + 2 Reduced [2Fe-2S] ferredoxin + 8 H+ <=> Enzyme N6-(dihydrolipoyl)lysine + [Fe-S] cluster scaffold protein + 2 Hydrogen sulfide + 4 Fe2+ + 2 L-Methionine + 2 5'-Deoxyadenosine + 2 Oxidized [2Fe-2S] ferredoxin (R12423, EC 2.8.1.8). Catalysed by lipoyl synthase: WSI_02585.
Step 3: From the substrate of step 1: Octanoyl-[acp] => [Glycine cleavage system H]-N6-octanoyl-L-lysine. Octanoyl-[acp] + Glycine cleavage system H <=> [Glycine cleavage system H]-N6-octanoyl-L-lysine + Acyl-carrier protein (R12428, EC 2.3.1.181). Catalysed by lipoyl(octanoyl) transferase: WSI_00210.
Step 4: [Glycine cleavage system H]-N6-octanoyl-L-lysine => Dihydrolipoylprotein. [Glycine cleavage system H]-N6-octanoyl-L-lysine + [Fe-S] cluster scaffold protein carrying a [4Fe-4S]2+ cluster + 2 S-Adenosyl-L-methionine + 2 Reduced [2Fe-2S] ferredoxin + 8 H+ <=> Dihydrolipoylprotein + [Fe-S] cluster scaffold protein + 2 Hydrogen sulfide + 4 Fe2+ + 2 L-Methionine + 2 5'-Deoxyadenosine + 2 Oxidized [2Fe-2S] ferredoxin (R12424, EC 2.8.1.8). Catalysed by lipoyl synthase: WSI_02585.

Further reactions:
- Dihydrolipoylprotein <=> Lipoylprotein. Dihydrolipoylprotein + NAD+ <=> Lipoylprotein + NADH + H+ (R03815, EC 1.8.1.4). Catalysed by dihydrolipoyl dehydrogenase: WSI_02590, WSI_04605.
- 2-Oxoglutarate + Thiamin diphosphate => 3-Carboxy-1-hydroxypropyl-ThPP. 2-Oxoglutarate + Thiamin diphosphate <=> 3-Carboxy-1-hydroxypropyl-ThPP + CO2 (R00621, EC 1.2.4.2). Catalysed by 2-oxoglutarate dehydrogenase E1 component: WSI_04595.
- 3-Carboxy-1-hydroxypropyl-ThPP + Enzyme N6-(lipoyl)lysine <=> [Dihydrolipoyllysine-residue succinyltransferase] S-succinyldihydrolipoyllysine + Thiamin diphosphate (R03316, EC 1.2.4.2). Catalysed by 2-oxoglutarate dehydrogenase E1 component: WSI_04595.
- [Dihydrolipoyllysine-residue succinyltransferase] S-glutaryldihydrolipoyllysine => Enzyme N6-(dihydrolipoyl)lysine + Glutaryl-CoA. Glutaryl-CoA + Enzyme N6-(dihydrolipoyl)lysine <=> CoA + [Dihydrolipoyllysine-residue succinyltransferase] S-glutaryldihydrolipoyllysine (R02571, EC 2.3.1.61). Catalysed by 2-oxoglutarate dehydrogenase E2 component (dihydrolipoamide succinyltransferase): WSI_04600.
- [Dihydrolipoyllysine-residue succinyltransferase] S-succinyldihydrolipoyllysine => Succinyl-CoA + Enzyme N6-(dihydrolipoyl)lysine. Succinyl-CoA + Enzyme N6-(dihydrolipoyl)lysine <=> CoA + [Dihydrolipoyllysine-residue succinyltransferase] S-succinyldihydrolipoyllysine (R02570, EC 2.3.1.61). Catalysed by 2-oxoglutarate dehydrogenase E2 component (dihydrolipoamide succinyltransferase): WSI_04600.

Modules complete in this genome:
- Pyruvate oxidation, pyruvate => acetyl-CoA (M00307)
- Lipoic acid biosynthesis, plants and bacteria, octanoyl-ACP => dihydrolipoyl-E2/H (M00881)
